Valine, leucine and isoleucine degradation in Staphylococcus aureus subsp. aureus 6850
Subsystem of 1392476.3 (emmamglass/PATHGENN), a genome-scale metabolic model of Staphylococcus aureus subsp. aureus 6850. It holds 14 reactions and 12 genes.
The model file names no subsystems; reactions are grouped by the subsystem or pathway that their identifiers have in BiGG, VMH, KEGG or MetaCyc, so a group may be only a fragment of its pathway.
Gene identifiers with a prefix, such as saue:RSAU_000176, appear to be sequence matches in KEGG and can belong to other species.

reaction | equation | compartment | EC | gene rule | PMID
Acetyl-Coa C-Acyltransferase | 2-Methylacetoacetyl-CoA + CoA ⇌ Acetyl-CoA + Propionyl-CoA | cytosol | 2.3.1.16, 2.3.1.9 | saue:RSAU_000176 | -
3-Hydroxy-2-methylpropanoate:NAD+ oxidoreductase | (2R)-3-hydroxy-2-methylpropanoate + NAD ⇌ (2S)-2-methyl-3-oxopropanoate + NADH + H+ | cytosol | 1.1.1.31, 1.1.1.35 | rhj:HZY79_16025 | -
Valine Transaminase | 2-Oxoglutarate + L-Valine ⇌ L-Glutamate + 3-Methyl-2-oxobutanoate | cytosol | 2.6.1.42, 2.6.1.6 | sau:SA0512 | -
Isoleucine Transaminase | L-Isoleucine + 2-Oxoglutarate ⇌ L-Glutamate + 3MOP | cytosol | 2.6.1.42 | sau:SA0512 | -
BRANCHED-CHAINAMINOTRANSFERLEU-RXN | L-Leucine + 2-Oxoglutarate ⇌ L-Glutamate + 4MOP | cytosol | 2.6.1.42, 2.6.1.6, 2.6.1.67 | sau:SA0512 | -
3-methyl-2-oxobutanoate dehydrogenase, 4-Methyl-2-oxopentanoate transforming | 4MOP + TPP + H+ ⇌ 3-Methyl-1-hydroxybutyl-TPP + CO2 | cytosol | 1.2.4.4 | saue:RSAU_001383 or sta:STHERM_c19760 or sau:SA1348 | -
3-methyl-2-oxobutanoate dehydrogenase, 3-Methyl-2-oxopentanoate transforming | 3MOP + TPP + H+ ⇌ 2-Methyl-1-hydroxybutyl-TPP + CO2 | cytosol | 1.2.4.4 | saue:RSAU_001383 or sta:STHERM_c19760 or sau:SA1348 | -
3-methyl-2-oxobutanoate dehydrogenase | TPP + H+ + 3-Methyl-2-oxobutanoate ⇌ CO2 + 2-Methyl-1-hydroxypropyl-TPP | cytosol | 1.2.4.4 | saue:RSAU_001383 or sta:STHERM_c19760 or sau:SA1348 | -
3-methyl-2-oxobutanoate dehydrogenase, 2-Methyl-1-hydroxypropyl-ThPP transforming | 2-Methyl-1-hydroxypropyl-TPP + Lipoamide ⇌ TPP + S-(2-Methylpropionyl)-dihydrolipoamide | cytosol | 1.2.4.4 | saue:RSAU_001383 or sta:STHERM_c19760 or sau:SA1348 | -
Dihydrolipoyllysine-Residue (2-Methylpropanoyl)Transferase, Isobutyryl-Coa Forming | S-(2-Methylpropionyl)-dihydrolipoamide + CoA ⇌ Isobutyryl-CoA + Dihydrolipoamide | cytosol | 2.3.1.168 | saut:SAI1T1_2011010 or sau:SA1346 | -
(S)-Methylmalonate semialdehyde:NAD+ oxidoreductase | 3-Oxo-2-methylpropanoate + H2O + NAD ⇌ Methylmalonate + NADH + 2 H+ | cytosol | 1.2.1.3 | sue:SAOV_0114 or saue:RSAU_001960 or sue:SAOV_2023 | -
(S)-3-Hydroxyisobutyryl-CoA hydro-lyase | Methacrylyl-CoA + H2O ⇌ (S)-3-Hydroxyisobutyryl-CoA | cytosol | 4.2.1.17 | dex:HWD60_13890 | -
Enoyl-Coa Hydratase, 3-Hydroxyisovaleryl-Coa Forming | H2O + Dimethylacryloyl-CoA ⇌ 3-Hydroxyisovaleryl-CoA | cytosol | 4.2.1.17 | dex:HWD60_13890 | -
Unsaturated Acyl-Coa Hydratase | 2-methyl-3-hydroxy-butyryl-CoA ⇌ Tiglyl-CoA + H2O | cytosol | 4.2.1.17 | dex:HWD60_13890 | -